AGORA 1.03 Ruminococcus flavefaciens ATCC 19208: genome-scale metabolic model of Ruminococcus flavefaciens ATCC 19208
AGORA reconstructs the metabolism of human gut microbes semi-automatically (Magnusdottir et al. 2017, PMID 27893703).

The model has 1169 reactions, 1076 metabolites and 626 genes. Metabolites by compartment: cytosol 949, extracellular space 127.

Subsystems (reactions, genes):
- Glycerophospholipid metabolism: 160, 19
- Fatty acid synthesis: 142, 21
- Exchange/demand reaction: 135, 110
- Transport, extracellular: 130, 46
- Cell wall biosynthesis: 53, 24
- Nucleotide interconversion: 50, 27
- Vitamin B12 metabolism: 28, 20
- Glycolysis/gluconeogenesis: 25, 28
- Folate metabolism: 25, 17
- Methionine and cysteine metabolism: 19, 24
- Valine, leucine, and isoleucine metabolism: 18, 10
- Peptide metabolism: 18, 2
- NAD metabolism: 18, 12
- Pyruvate metabolism: 17, 22
- Arginine and proline metabolism: 15, 17
- Citric acid cycle: 15, 12
- Pyrimidine synthesis: 14, 19
- Starch and sucrose metabolism: 13, 17
- Glycine, serine, alanine, and threonine metabolism: 13, 13
- Histidine metabolism: 13, 15
- Pyrimidine catabolism: 13, 11
- Pentose phosphate pathway: 12, 12
- Purine synthesis: 11, 11
- Terpenoid backbone biosynthesis: 11, 9
- CoA synthesis: 10, 8
- Vitamin B2 metabolism: 10, 10
- Phenylalanine metabolism: 10, 13
- Propanoate metabolism: 9, 16
- Purine catabolism: 9, 4
- Lysine metabolism: 8, 8
- Alanine and aspartate metabolism: 8, 12
- Tryptophan metabolism: 8, 7
- Aminosugar metabolism: 8, 16
- Urea cycle: 7, 7
- Reactions with no subsystem: 7, 9
- Fructose and mannose metabolism: 7, 8
- Vitamin B6 metabolism: 6, 5
- Pentose and glucuronate interconversions: 6, 10
- Thiamine metabolism: 6, 15
- Plant polysaccharide degradation: 6, 2
- Ubiquinone and other terpenoid-quinone biosynthesis: 6, 2
- Galactose metabolism: 6, 22
- Unassigned: 6, 6
- Glutathione metabolism: 5, 5
- Glutamate metabolism: 5, 12
- Tyrosine metabolism: 4, 6
- Nucleotide salvage pathway: 4, 5
- Biotin metabolism: 3, 4
- Cholesterol metabolism: 3, 2
- Glyoxylate and dicarboxylate metabolism: 3, 5
- Aminobenzoate degradation: 2, 2
- Methane metabolism: 2, 4
- beta-Alanine metabolism: 2, 4
- Fatty acid oxidation: 2, 6
- Nucleotide sugar metabolism: 2, 6
- Miscellaneous: 2, 1
- Lipopolysaccharide biosynthesis: 2, 2
- Selenoamino acid metabolism: 2, 4
- Sulfur metabolism: 2, 4
- Butanoate metabolism: 1, 1
- Benzoate degradation: 1, 2
- Ascorbate and aldarate metabolism: 1, 5
- tRNA Charging: 1, 1
- Tetrahydrobiopterin metabolism: 1, 1
- Biosynthesis of siderophore group nonribosomal peptides: 1, 3
- Taurine and hypotaurine metabolism: 1, 2
- O-Glycan degradation: 1, 5
- Oxidative phosphorylation: 1, 1
- Vitamin A metabolism: 1, 1
- Carbon fixation in photosynthetic organisms: 1, 2
- ROS detoxification: 1, 3
- Bile acid synthesis: 1, 1

Biomass reaction biomass161: 0.0079397 10-Formyltetrahydrofolate + 0.0079397 2-Demethylmenaquinone 8 + 0.0079397 5-Methyltetrahydrofolate + 0.0079397 acyl carrier protein + 0.0018061 Peptidoglycan polymer (n subunits) + 0.0079397 Adenosylcobalamin + 0.0018061 Anteisoheptadecanoyllipoteichoic acid (n=24), linked, unsubstituted + 0.0018061 Anteisoheptadecanoyllipoteichoic acid (n=24), linked, N-acetyl-D-glucosamine + 0.0018061 Anteisoheptadecanoyllipoteichoic acid (n=24), linked, D-alanine substituted + 0.0018061 Anteisoheptadecanoyllipoteichoic acid (n=24), linked, glucose substituted + 0.26756 L-alanine + 0.0079397 S-Adenosyl-L-methionine + 0.1934 L-argininium(1+) + 0.14833 L-asparagine + 0.14833 L-aspartate(1-) + 41.2914 ATP + 0.0079397 calcium(2+) + 0.0079397 Chloride + 0.0085871 cardiolipin (tetraoctadecanoyl, n-C18:0) + 0.0085871 cardiolipin (14-methyl-hexadecanoyl, anteiso-C17) + 0.0085871 cardiolipin (15-methyl-hexadecanoyl, iso-C17) + 0.0079397 Coenzyme A + 0.0079397 Co2+ + 0.026124 CTP + 0.0079397 Cu2+ + 0.056954 L-cysteine + 0.015271 dATP + 0.011604 dCTP + 0.011604 dGTP + DNA replication + 0.015271 dTTP + 0.0079397 Flavin adenine dinucleotide oxidized + 0.0079397 Fe2+ + 0.0079397 Fe3+ + 0.26101 L-glutamine + 0.26101 L-glutamate(1-) + 0.40933 Glycine + 0.0018061 glycerol teichoic acid (n=45), linked, unsubstituted + 0.0018061 glycerol teichoic acid (n=45), linked, D-ala substituted + 0.0018061 glycerol teichoic acid (n=45), linked, glucose substituted + 0.0079397 Reduced glutathione + 0.042403 GTP + 41.257 proton + 0.081948 L-histidine + 0.0018061 Isoheptadecanoyllipoteichoic acid (n=24), linked, unsubstituted + 0.0018061 Isoheptadecanoyllipoteichoic acid (n=24), linked, N-acetyl-D-glucosamine + 0.0018061 Isoheptadecanoyllipoteichoic acid (n=24), linked, D-alanine substituted + 0.0018061 Isoheptadecanoyllipoteichoic acid (n=24), linked, glucose substituted + 0.27043 L-isoleucine + 0.0079397 potassium + 0.34746 L-leucine + 0.3237 L-lysinium(1+) + 0.1135 L-methionine + 0.0079397 magnesium + 0.0079397 Mn2+ + 0.0079397 Menaquinone 8 + 0.0079397 Nicotinamide adenine dinucleotide + 0.0079397 Nicotinamide adenine dinucleotide phosphate + 0.0085871 phosphatidylethanolamine (dioctadecanoyl, n-C18:0) + 0.0085871 Phosphatidylethanolamine (14-methyl-hexadecanoyl, anteiso-C17) + 0.0085871 Phosphatidylethanolamine (15-methyl-hexadecanoyl, iso-C17) + 0.0085871 Phosphatidylglycerol (dioctadecanoyl, n-C18:0) + 0.0085871 Phosphatidylglycerol (14-methyl-hexadecanoyl, anteiso-C17) + 0.0085871 Phosphatidylglycerol (15-methyl-hexadecanoyl, iso-C17) + 0.17619 L-phenylalanine + 0.0079397 Protoheme + 0.16103 L-proline + Protein biosynthesis + 0.0079397 Putrescine + 0.0079397 Pyridoxal 5-phosphate + 0.0079397 Ubiquinone-8 + 0.0079397 Riboflavin + RNA transcription + 0.21675 L-serine + 0.0079397 Siroheme + 0.0079397 sulfate + 0.0079397 Spermidine + 0.0018061 Stearoyllipoteichoic acid (n=24), linked, unsubstituted + 0.0018061 Stearoyllipoteichoic acid (n=24), linked, N-acetyl-D-glucosamine + 0.0018061 Stearoyllipoteichoic acid (n=24), linked, D-alanine substituted + 0.0018061 Stearoyllipoteichoic acid (n=24), linked, glucose substituted + 0.0018061 minor teichoic acid (acetylgalactosamine glucose phosphate, n=30) + 0.0079397 5,6,7,8-Tetrahydrofolate + 0.0079397 Thiamine diphosphate + 0.18684 L-threonine + 0.054496 L-tryptophan + 0.11104 L-tyrosine + 0.0018061 Undecaprenyl diphosphate + 0.028225 UTP + 0.30772 L-valine + 0.0079397 Zinc => 0.0072242 Peptidoglycan polymer (n-1 subunits) + 41.257 ADP + 0.0079397 apoprotein + Produced biomass + 0.0079397 Cobinamide + 0.0079397 5,6-Dimethylbenzimidazole + 45.354 Water + 41.2491 hydrogenphosphate + 0.1849 Diphosphate